Phenylalanine metabolism in Orientia tsutsugamushi (strain Boryong)
Subsystem of Path2Models BMID000000140791, a genome-scale metabolic model of Orientia tsutsugamushi (strain Boryong). It holds 4 reactions and 1 gene.
The model assigns no subsystems; reactions are grouped by the KEGG pathway of their KEGG reaction, so a group may be only a fragment of its pathway. Arrows are two-way because the pipeline did not curate directions.

1. L-Phenylalanine:2-oxoglutarate aminotransferase, EC 2.6.1.1, 2.6.1.24, 2.6.1.42, 2.6.1.5, 2.6.1.57, 2.6.1.58, 2.6.1.60, 2.6.1.7, 2.6.1.9
   2-oxoglutarate + L-phenylalanine <-> keto-phenylpyruvate + L-glutamate  (intracellular)
   Genes: OTBS_1766

2. L-phenylalanine:NAD+ oxidoreductase (deaminating), EC 1.4.1.20, 1.4.1.9
   H2O + NAD(+) + L-phenylalanine <-> H(+) + NADH(2-) + NH4(+) + keto-phenylpyruvate  (intracellular)
   Genes: OTBS_1766

3. L-Phenylalanine:oxygen oxidoreductase (deaminating), EC 1.4.3.2
   H2O + dioxygen + L-phenylalanine <-> NH4(+) + keto-phenylpyruvate + hydrogen peroxide  (intracellular)
   Genes: OTBS_1766

4. L-phenylalanine:pyruvate aminotransferase, EC 2.6.1.58
   pyruvate + L-phenylalanine <-> keto-phenylpyruvate + L-alanine zwitterion  (intracellular)
   Genes: OTBS_1766